One subsystem of AGORA2 Acinetobacter baumannii MSP4 16, a genome-scale metabolic model of Acinetobacter baumannii MSP4 16, version 2.01: 30 reactions and 11 genes.

1. 3-deoxy-D-manno-octulosonic-acid 8-phosphate synthease, reversible, EC 2.5.1.55
   D-Arabinose 5-phosphate + H2O + Phosphoenolpyruvate ⇌ 3-Deoxy-D-manno-octulosonate 8-phosphate + phosphate  (cytosol)
   Genes: G347_RS27670

2. 3-deoxy-manno-octulosonate-8-phosphatase, EC 3.1.3.45
   H2O + 3-Deoxy-D-manno-octulosonate 8-phosphate → 3-Deoxy-D-manno-2-octulosonate + phosphate  (cytosol)
   Genes: G347_RS32190

3. 3-deoxy-manno-octulosonate cytidylyltransferase, EC 2.7.7.38
   CTP + 3-Deoxy-D-manno-2-octulosonate → CMP-3-deoxy-D-manno-octulosonate + Diphosphate  (cytosol)
   Genes: G347_RS28565

4. 3-deoxy-D-manno-octulosonic acid transferase, EC 2.4.99.13
   CMP-3-deoxy-D-manno-octulosonate + KDO-lipid IV(A) ⇌ CMP + H+ + KDO(2)-lipid IV(A)  (cytosol)

5. Endotoxin Synthesis (lauroyl transferase), EC 2.3.1.-
   Dodecanoyl-ACP (n-C12:0ACP) + KDO(2)-lipid IV(A) → acyl carrier protein + KDO(2)-lipid IV(A) with laurate  (cytosol)
   Genes: G347_RS34775 or G347_RS20795 or G347_RS33060

6. Endotoxin Synthesis (myristoyl transferase), EC 2.3.1.-
   KDO(2)-lipid IV(A) with laurate + Myristoyl-ACP (n-C14:0ACP) → acyl carrier protein + KDO(2)-lipid (A)  (cytosol)

7. heptosyltransferase I (LPS core synthesis), EC 2.4.1.-
   ADP-L-glycero-D-manno-heptose + KDO(2)-lipid (A) → ADP + H+ + heptosyl-kdo2-lipidA  (cytosol)

8. heptosyltransferase II (LPS core synthesis), EC 2.4.1.-
   ADP-L-glycero-D-manno-heptose + heptosyl-kdo2-lipidA → ADP + H+ + heptosyl-heptosyl-kdo2-lipidA  (cytosol)

9. LPS heptose kinase I (LPS core synthesis), EC 2.7.1.166
   ATP + heptosyl-heptosyl-kdo2-lipidA → ADP + H+ + phospho-heptosyl-heptosyl-kdo2-lipidA  (cytosol)

10. heptosyltransferase III (LPS core synthesis), EC 2.4.1.-
   ADP-L-glycero-D-manno-heptose + phospho-heptosyl-heptosyl-kdo2-lipidA → ADP + H+ + heptosyl-phospho-heptosyl-heptosyl-kdo2-lipidA  (cytosol)

11. LPS heptose kinase II (LPS core synthesis), EC 2.7.1.167
   ATP + heptosyl-phospho-heptosyl-heptosyl-kdo2-lipidA → ADP + H+ + phospho-heptosyl-phospho-heptosyl-heptosyl-kdo2-lipidA  (cytosol)

12. 3-deoxy-D-manno-octulosonic acid transferase III (LPS core biosynthesis), EC 2.4.99.12
   CMP-3-deoxy-D-manno-octulosonate + phospho-heptosyl-phospho-heptosyl-heptosyl-kdo2-lipidA → CMP + H+ + kdo-phospho-heptosyl-phospho-heptosyl-heptosyl-kdo2-lipidA  (cytosol)

13. rhamnosyltransferase I (LPS core biosynthesis), EC 2.4.1.-
   dTDP-L-rhamnose + kdo-phospho-heptosyl-phospho-heptosyl-heptosyl-kdo2-lipidA → dTDP + H+ + inner core oligosaccharide lipid A (E coli)  (cytosol)

14. glucosyltransferase I (LPS core synthesis), EC 2.4.1.-
   inner core oligosaccharide lipid A (E coli) + UDPglucose → glucosyl-inner core oligosaccharide lipid A + H+ + UDP  (cytosol)

15. galactosyltransferase I (LPS core synthesis), EC 2.4.1.-
   glucosyl-inner core oligosaccharide lipid A + UDPglucose → galactosyl-glucosyl-inner core oligosaccharide lipid A + H+ + UDP  (cytosol)

16. glucosyltransferase II (LPS core synthesis), EC 2.4.1.-
   galactosyl-glucosyl-inner core oligosaccharide lipid A + UDPglucose → glucosyl-galactosyl-glucosyl-inner core oligosaccharide lipid A + H+ + UDP  (cytosol)

17. glucosyltransferase III (LPS core synthesis), EC 2.4.1.-
   glucosyl-galactosyl-glucosyl-inner core oligosaccharide lipid A + UDPglucose → glucosyl-glucosyl-galactosyl-glucosyl-inner core oligosaccharide lipid A + H+ + UDP  (cytosol)

18. heptosyltransferase IV (LPS core synthesis), EC 2.4.1.56
   ADP-L-glycero-D-manno-heptose + glucosyl-glucosyl-galactosyl-glucosyl-inner core oligosaccharide lipid A → ADP + core oligosaccharide lipid A + H+  (cytosol)

19. 3-deoxy-D-manno-octulosonic acid transferase, EC 2.4.99.12
   CMP-3-deoxy-D-manno-octulosonate + 2,3,23-Tetrakis(beta-hydroxymyristoyl)-D-glucosaminyl-1,6-beta-D-glucosamine 1,4-bisphosphate → CMP + H+ + KDO-lipid IV(A)  (cytosol)

20. sedoheptulose 7-phosphate isomerase (reversible), EC 5.3.1.-
   Sedoheptulose 7-phosphate ⇌ D-Glycero-D-manno-heptose 7-phosphate  (cytosol)

21. D-glycero-D-manno-heptose 7-phosphate kinase, EC 2.7.1.167, 2.7.7.70
   ATP + D-Glycero-D-manno-heptose 7-phosphate → ADP + D-Glycero-D-manno-heptose 1,7-bisphosphate + H+  (cytosol)

22. D-glycero-D-manno-heptose 1,7-bisphosphate phosphatase, EC 3.1.3.82, 3.1.3.83
   D-Glycero-D-manno-heptose 1,7-bisphosphate + H2O → D-Glycero-D-manno-heptose 1-phosphate + phosphate  (cytosol)

23. D-glycero-D-manno-hepose 1-phosphate adenyltransferase, EC 2.7.1.167, 2.7.7.70
   ATP + D-Glycero-D-manno-heptose 1-phosphate + H+ → ADP-D-glycero-D-manno-heptose + Diphosphate  (cytosol)

24. ADP-D-glycero-D-manno-heptose epimerase, EC 5.1.3.20
   ADP-D-glycero-D-manno-heptose → ADP-L-glycero-D-manno-heptose  (cytosol)

25. dTDP-4-dehydrorhamnose reductase, reversible, EC 1.1.1.133
   dTDP-4-dehydro-6-deoxy-L-mannose(2-) + H+ + NADPH ⇌ dTDP-L-rhamnose + NADP+  (cytosol)

26. UDP-3-O-acetylglucosamine deacetylase, EC 3.5.1.108
   H2O + UDP-3-O-(3-hydroxytetradecanoyl)-N-acetylglucosamine → Acetate + UDP-3-O-(3-hydroxytetradecanoyl)-D-glucosamine  (cytosol)
   Genes: G347_RS25545

27. UDP-3-O-(3-hydroxymyristoyl)glucosamine acyltransferase, EC 2.3.1.191
   (R)-3-Hydroxytetradecanoyl-[acyl-carrier protein] + UDP-3-O-(3-hydroxytetradecanoyl)-D-glucosamine → acyl carrier protein + H+ + UDP-2,3-bis(3-hydroxytetradecanoyl)glucosamine  (cytosol)
   Genes: G347_RS27280

28. Lipid A disaccaride synthase, EC 2.4.1.182
   2,3-Bis(3-hydroxytetradecanoyl)-beta-D-glucosaminyl 1-phosphate + UDP-2,3-bis(3-hydroxytetradecanoyl)glucosamine → H+ + Lipid A Disaccharide + UDP  (cytosol)
   Genes: G347_RS29015

29. Tetraacyldisaccharide 4kinase, EC 2.7.1.130
   ATP + Lipid A Disaccharide → ADP + H+ + 2,3,23-Tetrakis(beta-hydroxymyristoyl)-D-glucosaminyl-1,6-beta-D-glucosamine 1,4-bisphosphate  (cytosol)
   Genes: G347_RS28560

30. UDP-sugar hydrolase, EC 3.6.1.45
   H2O + UDP-2,3-bis(3-hydroxytetradecanoyl)glucosamine → 2 H+ + 2,3-Bis(3-hydroxytetradecanoyl)-beta-D-glucosaminyl 1-phosphate + UMP  (cytosol)
   Genes: G347_RS26695

Subsystem: Lipopolysaccharide biosynthesis